Reactions with no subsystem in Komagataella phaffii GS115
Subsystem of P. pastoris model iMT1026 v3 (bcoltman/Kphaffii_NearZero), a genome-scale metabolic model of Komagataella phaffii GS115. It holds 20 reactions and 15 genes.

1. Acetyl-CoA:alcohol O-acetyltransferase, EC 2.3.1.84
   Acetyl-CoA + Ethanol → CoA + ethylacetate  (cytosol)

2. Alcohol Acetyltransferase (2-methylbutanol)
   Acetyl-CoA + 2-methyl-1-butanol → CoA + 2-methylbutyl acetate  (cytosol)

3. Alcohol Acetyltransferase (Phenylethanol alcohol)
   Acetyl-CoA + 2-Phenylethanol → CoA + Phenethyl acetate  (cytosol)

4. Isoamyl acetate-hydrolyzing esterase
   Acetyl-CoA + Isoamyl alcohol → CoA + Isoamyl acetate  (cytosol)

5. Isobutyl acetate-hydrolyzing esterase
   Acetyl-CoA + Isobutyl alcohol → CoA + isobutyl acetate  (cytosol)

6. Pectin hydrolase
   H2O + Pectin → D-Galacturonate  (extracellular space)

7. hydrogen peroxide reductase (thioredoxin), EC 1.11.1.15, 1.11.1.16
   H2O2 + Reduced thioredoxin → 2 H2O + Oxidized thioredoxin  (cytosol)
   Genes: PAS_chr2-2_0220 or PAS_chr4_0284

8. trans-aconitate 3-methyltransferase, EC 2.1.1.145
   S-Adenosyl-L-methionine + trans-Aconitate → S-Adenosyl-L-homocysteine + E-3-carboxyl-2-pentenedioate 5-methyl ester  (cytosol)
   Genes: PAS_chr3_0330

9. 2-deoxyglucose-6-phosphatase, EC 3.1.3.68
   H2O + 2-Deoxy-D-glucose 6-phosphate → Phosphate + 2-Deoxy-D-glucose  (cytosol)
   Genes: PAS_chr2-1_0016

10. hydrogen peroxide reductase (thioredoxin), mitochondrial, EC 1.11.1.15, 1.11.1.16
   H2O2 + Reduced thioredoxin ⇌ 2 H2O + Oxidized thioredoxin  (mitochondria)
   Genes: PAS_chr4_0284 or PAS_chr3_0906

11. Thioredoxin, nuclear, irreversible, EC 1.11.1.15, 1.11.1.16
   Reduced thioredoxin + H2O2 → 2 H2O + Oxidized thioredoxin  (nucleus)
   Genes: PAS_chr4_0284 or PAS_chr1-1_0155

12. hydrogen peroxide reductase (thioredoxin), peroxisomal, EC 1.11.1.15, 1.11.1.16
   H2O2 + Reduced thioredoxin ⇌ 2 H2O + Oxidized thioredoxin  (peroxisome)
   Genes: PAS_chr4_0284 or PAS_chr1-4_0659

13. Electron transfer flavoprotein-ubiquinone oxidoreductase, EC 1.5.5.1
   Ubiquinone-6 + Reduced electron-transferring flavoprotein ⇌ Ubiquinol-6 + Electron-transferring flavoprotein  (mitochondria)
   Genes: PAS_chr1-4_0058

14. L-ascorbate:oxygen oxidoreductase, EC 1.16.3.1
   4 H+ + Oxygen + 4 Fe2+ → 2 H2O + 4 Fe3+  (cytosol)
   Genes: PAS_chr2-1_0787 or Q9C1Z1_PICPA

15. frdo, EC 1.18.1.2
   H+ + 2 Reduced ferredoxin + NADP ⇌ 2 Oxidized ferredoxin + NADPH  (cytosol)
   Genes: PAS_chr3_0058

16. nitric oxide dioxygenase, EC 1.14.12.17
   2 Oxygen + NADH + 2 Nitric oxide ⇌ H+ + NAD+ + 2 Nitrate  (cytosol)
   Genes: PAS_chr1-4_0188

17. hypotaurine:NAD+ oxidoreductase, EC 1.8.1.3
   H2O + NAD+ + Hypotaurine → H+ + NADH + Taurine  (cytosol)

18. 3-Oxo-5alpha-steroid:(acceptor) delta4-oxidoreductase, EC 1.3.99.5
   NAD+ + 3-Oxo-5alpha-steroid ⇌ H+ + NADH + 3-Oxo-delta4-steroid  (cytosol)
   Genes: PAS_chr1-4_0673

19. 4-Nitrophenyl phosphate phosphohydrolase, EC 3.1.3.41
   H2O + 4-Nitrophenyl phosphate → H+ + Phosphate + 4-Nitrophenol  (cytosol)
   Genes: PAS_chr2-2_0034

20. 3-Mercaptopyruvate:cyanide sulfurtransferase, EC 2.8.1.2
   H+ + Sulfite + Mercaptopyruvate → Pyruvate + Thiosulfate  (cytosol)
   Genes: PAS_chr2-1_0698